Biotin metabolism in Eubacterium sp. CAG:161
Subsystem of 1262881.0 (lanl/friendlyNets), a genome-scale metabolic model of Eubacterium sp. CAG:161. It holds 5 reactions and 1 gene.
The model file names no subsystems; reactions are grouped by the subsystem or pathway that their identifiers have in BiGG, VMH, KEGG or MetaCyc, so a group may be only a fragment of its pathway.

1. Biotin:CoA ligase (AMP-forming), EC 6.2.1.11, 6.3.4.10, 6.3.4.11
   BIOT + ATP -> PPi + Biotinyl-5-AMP  (cytosol)
   Genes: CCY70248.1

2. Biotinyl-5'-AMP:apo-[carboxylase] ligase (AMP-forming), EC 6.3.4.10, 6.3.4.11, 6.3.4.15
   Biotinyl-5-AMP + Apo-[carboxylase] <-> AMP + H+ + Holo-[carboxylase]  (cytosol)
   Genes: CCY70248.1

3. pimelyl-[acyl-carrier protein] methyl ester hydrolase, EC 3.1.1.85
   O-[S-(6-methoxycarbonylhexanoyl)pantetheine-4'-phosphoryl]-L-serine(1-) residue + H2O -> 7-Hydroxy-7-oxoheptanoyl-[acyl-carrier protein] + Methanol  (cytosol)

4. RXN-11484, EC 2.3.1.47
   L-Alanine + H+ + 7-Hydroxy-7-oxoheptanoyl-[acyl-carrier protein] -> CO2 + 8-Amino-7-oxononanoate + ACP  (cytosol)

5. S-Adenosyl-L-methionine:8-amino-7-oxononanoate aminotransferase, EC 2.6.1.62
   8-Amino-7-oxononanoate + S-Adenosyl-L-methionine -> 7-8-Diaminononanoate + S-Adenosyl-4-methylthio-2-oxobutanoate  (cytosol)